One subsystem of iECO26_1355 (pascalaldo/bigg_models_data), a genome-scale metabolic model of an organism or community that the file does not name: 14 reactions and 21 genes.

1. fumarate reductase, EC 1.3.99.1
   2-Demethylmenaquinol 8 + Fumarate -> 2-Demethylmenaquinone 8 + Succinate  (cytosol)
   Genes: ECO26_5320 and ECO26_5321 and ECO26_5322 and ECO26_5323

2. succinyl-CoA synthetase (ADP-forming), EC 6.2.1.5
   Succinate + ATP + CoA <-> ADP + Succinyl-CoA + Phosphate  (cytosol)
   Genes: ECO26_0788 and ECO26_0789

3. fumarase, EC 4.2.1.2
   Fumarate + H2O <-> L-Malate  (cytosol)
   Genes: ECO26_2340 or ECO26_2339

4. malate dehydrogenase, EC 1.1.1.299, 1.1.1.37
   NAD+ + L-Malate <-> NADH + H+ + Oxaloacetate  (cytosol)
   Genes: ECO26_4335

5. citrate synthase, EC 2.3.3.1, 2.3.3.16, 2.3.3.3
   Acetyl-CoA + H2O + Oxaloacetate -> Citrate + CoA + H+  (cytosol)
   Genes: ECO26_0781

6. aconitase (half-reaction A, Citrate hydro-lyase), EC 4.2.1.3
   Citrate <-> cis-Aconitate + H2O  (cytosol)
   Genes: ECO26_0120 or ECO26_1842

7. aconitase (half-reaction B, Isocitrate hydro-lyase), EC 4.2.1.3
   H2O + cis-Aconitate <-> Isocitrate  (cytosol)
   Genes: ECO26_0120 or ECO26_1842

8. isocitrate dehydrogenase (NADP), EC 1.1.1.42
   NADP+ + Isocitrate <-> CO2 + 2-Oxoglutarate + NADPH  (cytosol)
   Genes: ECO26_1670

9. 2-Oxogluterate dehydrogenase, EC 1.2.1.52, 1.2.4.2, 1.8.1.4
   NAD+ + 2-Oxoglutarate + CoA -> Succinyl-CoA + NADH + CO2  (cytosol)
   Genes: ECO26_0118 and ECO26_0786 and ECO26_0787

10. Citrate lyase, EC 4.1.3.6
   Citrate -> Acetate + Oxaloacetate  (cytosol)
   Genes: (ECO26_0690 and ECO26_0691 and ECO26_0692) and ECO26_0689

11. malate oxidase, EC 1.1.5.4
   O2 + L-Malate <-> Oxaloacetate + Hydrogen peroxide  (cytosol)

12. Malate dehydrogenase (ubiquinone 8 as acceptor)
   Ubiquinone-8 + L-Malate -> Oxaloacetate + Ubiquinol-8  (cytosol)
   Genes: ECO26_3137

13. Malate dehydrogenase (menaquinone 8 as acceptor)
   L-Malate + Menaquinone 8 -> Oxaloacetate + Menaquinol 8  (cytosol)
   Genes: ECO26_3137

14. fumarate reductase
   Fumarate + Menaquinol 8 -> Succinate + Menaquinone 8  (cytosol)
   Genes: ECO26_5320 and ECO26_5321 and ECO26_5322 and ECO26_5323

Subsystem: Citric Acid Cycle